blankName (saracardoso/Metabolic_Models): Isolated
Organism: Homo sapiens
21 reactions and 474 genes.

- cocaine + H2O → benzoate + ecgonine-methyl ester + H+ in the cytosol. MAR08643 (EC 3.1.1.1, 3.1.1.84, 3.1.1.56), encoded by CES5A or CES3 or CES2 or CES1. Closed in the default model.
- cocaine + H2O → benzoate + ecgonine-methyl ester + H+ in the endoplasmic reticulum. MAR08645 (EC 3.1.1.84), encoded by CES2.
- H2O + isomaltose → 2 glucose in the extracellular. MAR09465 (EC 3.2.1.10), encoded by SI. PMID 17194452. Closed in the default model.
- hippurate + SAM → H+ + O-methylhippurate + SAH in the cytosol. MAR09474 (EC 2.1.1.6), encoded by COMT or LRRC51 or TOMT. PMID 4436409.
- 2 H2O + kinetensin → kinetensin 1-3 + kinetensin 4-8 + leucine in the extracellular. MAR09483 (EC 3.4.21.59), encoded by TPSD1 or TPSAB1 or TPSB2. PMID 1800960. Closed in the default model.
- GTP + L-hydroxylysine ⇌ GDP + 5-Phosphonooxy-L-lysine in the cytosol. MAR09801 (EC 2.7.1.81), encoded by HYKK.
- H2O + 5-Phosphonooxy-L-lysine → 2-aminoadipate 6-semialdehyde + H+ + NH3 + Pi in the cytosol. MAR09807 (EC 4.2.3.134), encoded by PHYKPL.
- H2O + lactose-6-phosphate → lactose + Pi in the extracellular. MAR09556 (EC 3.2.1.23), encoded by LCT and GLB1L and GLB1 and TMPPE. PMID 3109378. Closed in the default model.
- H2O + retinyl palmitate → H+ + palmitate + retinol in the extracellular. MAR09561, encoded by CLPS. PMID 10769148, 8017323.
- gamma-glutamyl-beta-cyanoalanine + H2O → glutamate + H+ + L-3-cyanoalanine in the extracellular. MAR09571 (EC 2.3.2.2), encoded by GGT5 or GGT1 or GGTLC2 or GGT7 or GGT2P or GGT6 or GGTLC3. PMID 1968061. Closed in the default model.
- glutamate + 2 H+ + L-3-cyanoalanine → CO2 + gamma-glutamyl-3-aminopropiononitrile + H2O in the extracellular. MAR09572 (EC 2.3.2.2), encoded by GGT5 or GGT1 or GGTLC2 or GGT7 or GGT2P or GGT6 or GGTLC3. PMID 1968061. Closed in the default model.
- ATP + 2 D-alanine → ADP + H+ + Pi + D-alanyl-D-alanine in the cytosol. Formation of Alanylalanine (EC 6.3.2.4), no gene assigned. Closed in the default model.
- H2O + D-alanyl-D-alanine ⇌ 2 alanine in the cytosol. Hydrolysis of Alanylalanine, encoded by CNDP2 or CNDP1. PMID 6993048, 4652039, 4919261, 20178671, 12473676.
- 2 [phosphorylase B] + 4 ATP → [phosphorylase A] + 4 ADP in the cytosol. MAR09488 (EC 2.7.11.19), encoded by (PHKA1 and PHKB and PHKG1) or PHKA2 or CALM2 or PHKG2 or CALM3 or CALM1. Closed in the default model.
- [phosphorylase A] + 4 H2O → 2 [phosphorylase B] + 4 H+ + 4 Pi in the cytosol. MAR09489 (EC 3.1.3.17), no gene assigned. Closed in the default model.
- MAM00190c + ATP → [myosin light chain]-phosphate + ADP in the cytosol. MAR09493 (EC 2.7.11.18), encoded by MYLK or MYLK2 or OBSL1 or MYLK3 or MYLK4. Closed in the default model.
- [myosin light chain]-phosphate + H2O → MAM00190c + H+ + Pi in the cytosol. MAR09494 (EC 3.1.3.53), no gene assigned. Closed in the default model.
- [pyruvate dehydrogenase (acetyl transferring)]-phosphate + H2O → [pyruvate dehydrogenase (acetyl transferring)] + Pi in the cytosol. MAR09516 (EC 3.1.3.43), encoded by PDP1 or PDP2.
- [pyruvate dehydrogenase (acetyl transferring)] + ATP → [pyruvate dehydrogenase (acetyl transferring)]-phosphate + ADP + H+ in the cytosol. MAR09517 (EC 2.7.11.2), encoded by PDK4 or PDK2 or PDK3 or PDK1.
- [protein] + ATP → ADP + phosphoprotein in the cytosol. MAR09577 (EC 2.7.11.1, 2.7.11.8, 2.7.11.9, 2.7.11.10, 2.7.11.11, 2.7.11.12, 2.7.11.13, 2.7.11.17, 2.7.11.21, 2.7.11.22, 2.7.11.24, 2.7.11.25, 2.7.11.30, 2.7.12.1, 2.7.12.2), encoded by (TGFBR1 and TGFBR2) or (IKBKB and CHUK) or (TRPM7 and TRPM6) or (CSNK2A2 and CSNK2A1) or (CDK8 and CDK19) or (RAF1 and BRAF) or CAMKK1 or PRKAR2B or MAP3K14 or MAP3K9 or CDKL3 or MARK4 or CDKL5 or CAMK1G or CDK11A or DYRK4 or MAP4K3 or MAP4K5 or CLK1 or PRKCH or VRK2 or MAP2K3 or DAPK2 or TRIO or MAPK9 or EIF2AK2 or CDK14 or CAMK2B or RIOK2 or CDK17 or WNK1 or HIPK2 or PKN2 or MAP2K4 or SLK or PRKCQ or CDK13 or PRKCZ or ROCK1 or MAST4 or MAPK6 or TESK2 or CSNK2A2 or CAMK2A or MAP4K4 or RPS6KA2 or MYO3B or PRKACA or RPS6KA6 or SPEG or MARK2 or STK10 or MAP3K13 or NUAK1 or MARK3 or MAP2K7 or PAK3 or ARAF or MKNK1 or MOK or STK17B or ULK2 or MAP3K4 or MAST2 or EIF2AK1 or NLK or AURKA or MAPKAPK5 or IRAK3 or MAP3K20 or MAP3K1 or MYO3A or SRPK1 or CDC7 or MAST3 or MKNK2 or MAPK1 or CDKL1 or VRK1 or RPS6KA5 or SGK2 or STK4 or CSNK2A1 or PAK5 or RIOK3 or PIM2 or CDK16 or STK24 or MAPK3 or SGK3 or RIPK2 or STK3 or MAP4K1 or DMPK or VRK3 or AURKC or DYRK1B or AKT2 or PRKD2 or MAST1 or CDK6 or PRKAG2 or LIMK1 or TESK1 or MAPK8 or BMPR1A or MAP3K8 or RPS6KB1 or PRKAR1A or MAP2K6 or MAPK10 or HIPK3 or CAMKK2 or MAK or MAPK14 or STK38 or CILK1 or PRP4K or TTK or CERT1 or CLK4 or CSNK1A1 or PRKAR2A or NEK11 or MAPKAPK3 or ACVR2B or NEK4 or ACVR1 or STK16 or PASK or STK25 or PRKD3 or AAK1 or MARK1 or AKT3 or CDK18 or NEK2 or RPS6KA1 or STK11 or SGK1 or NEK6 or NEK9 or MASTL or ACVR2A or CIT or PKN1 or CDK2 or ACVR1C or RIOK1 or GTF2F1 or STK35 or WNK4 or PRKCG or MAP2K2 or DYRK2 or PKMYT1 or EIF2AK4 or RIPK3 or PRKCSH or STK33 or PAK4 or MAP3K10 or PNCK or LATS1 or PRKAB2 or PRKAA1 or DSTYK or DCLK1 or CSNK1G2 or CDK7 or IRAK2 or CAMK1 or ROCK2 or ERN2 or STK26 or TAOK3 or SRPK2 or MAP3K7 or AMHR2 or CDK4 or ACVR1B or NEK3 or RPS6KC1 or CDK9 or PIM1 or RIPK1 or NEK1 or MAP2K5 or PAK6 or CDK15 or PRKG2 or BMPR1B or BMP2K or CDKL2 or ACVRL1 or MAP3K12 or TSSK4 or ULK3 or PDPK1 or MINK1 or CSNK1D or MAPK4 or HUNK or AKT1 or PLK4 or MAP3K6 or PRKACB or DYRK3 or MAP3K21 or CDC42BPA or CAMK2D or PLK2 or MYLK4 or TLK2 or CASK or TAF1 or PSKH2 or CAMK2G or PAK1 or ATM or CHEK1 or TAOK2 or LATS2 or CSNK1G3 or NEK7 or UHMK1 or CAMK4 or STK32B or PRKCA or LRRK1 or TNIK or TTN or CDK20 or MAPK13 or BUB1B or SMG1 or DYRK1A or PINK1 or PSKH1 or KALRN or PKN3 or BRSK1 or TAOK1 or SIK3 or NEK8 or RPS6KA4 or PRKAA2 or TSSK3 or MAPKAPK2 or HIPK1 or STK36 or NUAK2 or PRKCI or SNRK or PRKCD or STK17A or CDK5 or FASTK or PRKACG or WNK2 or MELK or STK32C or ILK or WEE1 or MAPK7 or PRKCB or PLK1 or CDK12 or DAPK3 or ULK4 or MAP4K2 or PBK or MLKL or MAP2K1 or CSNK1G1 or STK32A or BUB1 or MAP3K2 or SIK2 or CDK1 or DCLK2 or PRKCE or CDC42BPG or EIF2AK3 or TP53RK or MOS or OXSR1 or MAP3K11 or PLK3 or BRSK2 or ATR or RPS6KB2 or CLK2 or ULK1 or RPS6KA3 or TSSK6 or ERN1 or GAK or AURKB or CLK3 or CSNK1A1L or PAK2 or MAP3K15 or MAPK15 or LMTK1 or LIMK2 or CAMK1D or RIPK4 or TBK1 or CHEK2 or PRKX or IRAK1 or PRKD1 or SRPK3 or CDK10 or MAPK11 or PRKG1 or BCR or MAPK12 or PRKAR1B or SBK1 or LRRK2 or STK31 or PIK3R4 or WNK3 or DAPK1 or NEK5 or MAP3K5 or IRAK4 or PIM3 or TLK1 or STK39 or CDC42BPB or MAP3K3 or BMPR2 or WHR1 or CSNK2B or CDKL4 or TSSK2 or STK38L or TSSK1B or CSNK1E or WEE2 or CDK11B or CDK3 or PRKDC or IKBKE. Closed in the default model.
- H2O + phosphoprotein → [protein] + H+ + Pi in the cytosol. MAR09578 (EC 3.1.3.16), encoded by (PPP3CA and PPP3R1) or (PPP2R1A and PPP2CA) or (PPP2CB and PPP2R1A and PPP2R2A) or PPP5C or PHLPP2 or CTDP1 or PPP2R3A or PPP2R2C or DUSP13B or DUSP12 or PHLPP1 or SSH1 or PPEF1 or PPM1F or CDKN3 or PPM1A or PPP3CB or DUSP3 or PTPMT1 or DUSP16 or EPM2A or DUSP22 or PPM1G or PPP6C or PPP1R3C or DUSP1 or DUSP4 or PPP3CC or RPAP2 or STYXL1 or DUSP9 or PPP1R1B or ILKAP or DUSP26 or PPP1R1A or PPP2R1B or PPM1B or DUSP5 or DUSP6 or SSH2 or DUSP10 or DUSP11 or CTDSP1 or CTDSPL or DUSP15 or PPP4C or PPP1R3A or PPEF2 or PPP2R2B or DUSP2 or DUSP23 or SSU72 or DUSP19 or PPM1K or DUSP7 or PPM1M or UBLCP1 or DUSP18 or PPP2R3B or PPM1D or PPP1CA or SSH3 or PPM1E or CTDSP2 or PPP1R2 or DUSP8 or PPP1CC or PPP3R2 or DUSP28 or DUSP29 or DUSP21 or STYXL2 or PPP1CB or PGAM5 or DUSP14. Closed in the default model.